One subsystem of target_model_Cluster16_t1pks_otherks_t2pks (kaist-sbml/gem), a genome-scale metabolic model of an organism or community that the file does not name: 5 reactions and 1 gene.

1. 5,6-dihydroxyindole:oxygen oxidoreductase
   2 Indole-5,6-quinone + 2 H2O <-> 2 5,6-Dihydroxyindole + O2  (cytoplasm)
   Genes: SAP1_RS06205

2. L-Tyrosine:oxygen oxidoreductase
   H2O + L-dopa zwitterion <-> L-Tyrosine + O2  (cytoplasm)
   Genes: SAP1_RS06205

3. L-Tyrosine,L-dopa:oxygen oxidoreductase
   O2 + L-Tyrosine <-> L-dopa zwitterion + H2O + L-dopaquinone zwitterion  (cytoplasm)
   Genes: SAP1_RS06205

4. 3,4-dihydroxy-L-phenylalanine:oxygen oxidoreductase
   2 L-dopa zwitterion + O2 <-> 2 H2O + 2 L-dopaquinone zwitterion  (cytoplasm)
   Genes: SAP1_RS06205

5. 1,2-benzenediol:oxygen oxidoreductase
   O2 + 2 L-Tyrosine <-> 2 L-dopa zwitterion  (cytoplasm)
   Genes: SAP1_RS06205

Subsystem: Tyrosine metabolism